Path2Models BMID000000141090: Butanoate metabolism
Organism: Blattabacterium sp. subsp. Blattella germanica (strain Bge)
6 reactions and 11 genes.
The model assigns no subsystems; reactions are grouped by the KEGG pathway of their KEGG reaction, so a group may be only a fragment of its pathway. Arrows are two-way because the pipeline did not curate directions.

reaction | equation | compartment | EC | gene rule | PMID
MNXR4909_i: Succinate-semialdehyde:NAD+ oxidoreductase | 2 H(+) + NADH(2-) + succinate(2-) <-> 4-oxobutanoate + H2O + NAD(+) | intracellular | 1.2.1.16, 1.2.1.24 | BLBBGE_116 | -
MNXR4910_i: Succinate-semialdehyde:NADP+ oxidoreductase | 2 H(+) + succinate(2-) + NADPH <-> 4-oxobutanoate + H2O + NADP(+) | intracellular | 1.2.1.16, 1.2.1.79 | BLBBGE_116 | -
MNXR35686_i: Succinate:ubiquinone oxidoreductase | succinate(2-) + Ubiquinone <-> Ubiquinol + fumarate(2-) | intracellular | 1.3.5.1 | BLBBGE_151 or BLBBGE_152 or BLBBGE_153 | -
MNXR392_i: pyruvate:pyruvate acetaldehydetransferase (decarboxylating) | H(+) + 2 pyruvate <-> CO(2) + 2-acetyllactate | intracellular | 2.2.1.6, 4.1.3.18 | BLBBGE_555 or BLBBGE_556 | -
MNXR56605_i: pyruvate:ferredoxin 2-oxidoreductase (CoA-acetylating) | H(+) + CO(2) + reduced ferredoxin + acetyl-CoA(4-) <-> CoA + oxidized ferredoxin + pyruvate | intracellular | 1.2.7.-, 1.2.7.1 | BLBBGE_098 or BLBBGE_099 or BLBBGE_147 or BLBBGE_214 or BLBBGE_446 | -
MNXR4175_i: Acetyl-CoA:formate C-acetyltransferase | CoA + pyruvate <-> acetyl-CoA(4-) + formate | intracellular | 1.97.1.4, 2.3.1.54 | BLBBGE_098 or BLBBGE_099 or BLBBGE_147 or BLBBGE_214 or BLBBGE_446 | -